One subsystem of AGORA2 Streptococcus pneumoniae GA17371, a genome-scale metabolic model of Streptococcus pneumoniae GA17371, version 2.01: 9 reactions and 11 genes.

- Adenylyl-[ThiS protein] + S-sulfanylcysteine-[IscS protein] + NADPH <=> AMP + HS-[IscS protein] + NADP+ + Thiocarboxy-[ThiS protein] in the cytosol. tRNA uracil 4-sulfurtransferase, encoded by 760786.3.871_15.peg.
- ATP + L-cysteine + 1-deoxy-D-xylulose 5-phosphate + L-tyrosine => 4-Hydroxy-benzyl alcohol + 4-Methyl-5-(2-phosphoethyl)-thiazole + L-alanine + AMP + CO2 + H2O + H+ + Diphosphate in the cytosol. thiazole phosphate synthesis, encoded by unknown genes and SPAR45_RS08520 and unknown genes.
- 2-Methyl-4-amino-5-hydroxymethylpyrimidine diphosphate + 4-Methyl-5-(2-phosphoethyl)-thiazole + H+ => Diphosphate + Thiamin monophosphate in the cytosol. thiamine-phosphate diphosphorylase (EC 2.5.1.3), encoded by SPAR45_RS07035 or SPAR45_RS07070.
- 2-Methyl-4-amino-5-hydroxymethylpyrimidine diphosphate + 4-Methyl-5-[2-(phosphonooxy)ethyl]-1,3-thiazole-2-carboxylate + 2 H+ <=> CO2 + Diphosphate + Thiamin monophosphate in the cytosol. Thiamine-phosphate diphosphorylase, encoded by 760786.3.707_5.peg or 760786.3.714_5.peg.
- ATP + Thiamin => AMP + H+ + Thiamine diphosphate in the cytosol. Thiamin Pyrophosphokinase (Ec 2.7.6.2), no gene assigned.
- H2O + Thiamin => 4-Amino-5-hydroxymethyl-2-methylpyrimidine + 4-Methyl-5-(2-hydroxyethyl)-thiazole + H+ in the cytosol. thiaminase (EC 3.5.99.2), encoded by SPAR45_RS07055.
- 4-Amino-5-hydroxymethyl-2-methylpyrimidine + ATP => 4-Amino-2-methyl-5-phosphomethylpyrimidine + ADP + H+ in the cytosol. hydroxymethylpyrimidine kinase (ATP) (EC 2.7.1.49), encoded by SPAR45_RS07075.
- 4-Amino-2-methyl-5-phosphomethylpyrimidine + ATP => 2-Methyl-4-amino-5-hydroxymethylpyrimidine diphosphate + ADP in the cytosol. phosphomethylpyrimidine kinase (EC 2.7.4.7), encoded by 760786.3.715_18.peg.
- 4-Methyl-5-(2-hydroxyethyl)-thiazole + ATP => 4-Methyl-5-(2-phosphoethyl)-thiazole + ADP + H+ in the cytosol. hydroxyethylthiazole kinase (EC 2.7.1.50), encoded by SPAR45_RS07030 or SPAR45_RS07065.

Subsystem: Thiamine metabolism